One subsystem of KBase model GCF_000348725.1, a genome-scale metabolic model of Pseudobdellovibrio exovorus JSS: 22 reactions and 13 genes.
The model file names no subsystems; reactions are grouped by the subsystem or pathway that their identifiers have in BiGG, VMH, KEGG or MetaCyc, so a group may be only a fragment of its pathway.

1. Proline dehydrogenase, EC 1.5.99.8
   FAD + L-Proline <-> FADH2 + 1-Pyrroline-5-carboxylate  (cytosol)
   Genes: A11Q_RS08320

2. L-Proline:NADP+ 5-oxidoreductase, EC 1.5.1.2
   NADP + L-Proline <-> NADPH + 2 H+ + 1-Pyrroline-5-carboxylate  (cytosol)
   Genes: A11Q_RS02630

3. L-Proline:NAD+ 5-oxidoreductase, EC 1.5.1.2
   NAD + L-Proline <-> NADH + 2 H+ + 1-Pyrroline-5-carboxylate  (cytosol)
   Genes: A11Q_RS02630

4. 4-Guanidinobutanamide amidohydrolase, EC 3.5.1.4
   H2O + 4-Guanidinobutanamide -> NH3 + 4-Guanidinobutanoate  (cytosol)
   Genes: A11Q_RS03915

5. L-arginine carboxy-lyase (agmatine-forming), EC 4.1.1.19
   L-Arginine + H+ -> CO2 + Agmatine  (cytosol)
   Genes: A11Q_RS11230

6. Agmatine amidinohydrolase, EC 3.5.3.11
   H2O + Agmatine -> Urea + Putrescine  (cytosol)
   Genes: A11Q_RS11260

7. succinyl-CoA:L-arginine N2-succinyltransferase, EC 2.3.1.109
   L-Arginine + Succinyl-CoA -> CoA + H+ + N2-Succinyl-L-arginine  (cytosol)
   Genes: A11Q_RS11870

8. L-Arginine amidinohydrolase, EC 3.5.3.1
   H2O + L-Arginine -> Ornithine + Urea  (cytosol)
   Genes: A11Q_RS10935

9. Carbamoyl-phosphate:L-ornithine carbamoyltransferase, EC 2.1.3.3
   Ornithine + Carbamoylphosphate -> Phosphate + H+ + Citrulline  (cytosol)

10. L-ornithine carboxy-lyase (putrescine-forming), EC 4.1.1.17
   Ornithine + H+ -> CO2 + Putrescine  (cytosol)

11. trans-4-Hydroxy-L-proline:(acceptor) oxidoreductase, EC 1.5.-.-
   FAD + trans-4-Hydroxy-L-proline <-> FADH2 + 3-Hydroxy-L-1-pyrroline-5-carboxylate  (cytosol)
   Genes: A11Q_RS08320

12. 4-Aminobutyraldehyde:NAD+ oxidoreductase, EC 1.2.1.3
   H2O + NADP + 4-Aminobutanal -> NADPH + 2 H+ + GABA  (cytosol)
   Genes: A11Q_RS06535

13. 4-aminobutanal:NAD+ 1-oxidoreductase, EC 1.2.1.-, 1.2.1.19, 1.2.1.3
   H2O + NAD + 4-Aminobutanal -> NADH + 2 H+ + GABA  (cytosol)
   Genes: A11Q_RS06535

14. N2-succinyl-L-ornithine:2-oxoglutarate 5-aminotransferase, EC 2.6.1.13, 2.6.1.81
   2-Oxoglutarate + N2-Succinyl-L-ornithine <-> L-Glutamate + N-Succinyl-L-glutamate 5-semialdehyde  (cytosol)
   Genes: A11Q_RS11880

15. ATP:L-glutamate 5-phosphotransferase, EC 2.7.2.11
   ATP + L-Glutamate <-> ADP + L-Glutamyl 5-phosphate  (cytosol)
   Genes: A11Q_RS07975

16. L-glutamate-5-semialdehyde:NADP+ 5-oxidoreductase (phosphorylating), EC 1.2.1.41
   NADPH + H+ + L-Glutamyl 5-phosphate -> NADP + Phosphate + L-Glutamate5-semialdehyde  (cytosol)
   Genes: A11Q_RS07980

17. L-glutamate 5-semialdehyde dehydratase (spontaneous)
   L-Glutamate5-semialdehyde -> H2O + H+ + 1-Pyrroline-5-carboxylate  (cytosol)

18. L-Glutamate 5-semialdehyde:NAD+ oxidoreductase, EC 1.2.1.88, 1.5.1.12
   H2O + NAD + L-Glutamate5-semialdehyde -> NADH + L-Glutamate + 2 H+  (cytosol)
   Genes: A11Q_RS08320

19. Acetyl-CoA:L-glutamate N-acetyltransferase, EC 2.3.1.1
   Acetyl-CoA + L-Glutamate -> CoA + H+ + N-Acetyl-L-glutamate  (cytosol)
   Genes: A11Q_RS02190

20. N2-Acetyl-L-ornithine:2-oxoglutarate aminotransferase, EC 2.6.1.11
   2-Oxoglutarate + N-Acetylornithine <-> L-Glutamate + 2-Acetamido-5-oxopentanoate  (cytosol)
   Genes: A11Q_RS11880

21. L-Ornithine:2-oxo-acid aminotransferase, EC 2.6.1.13
   L-Glutamate + L-Glutamate5-semialdehyde -> 2-Oxoglutarate + Ornithine  (cytosol)

22. N-succinyl-L-glutamate 5-semialdehyde:NAD+ oxidoreductase, EC 1.2.1.-, 1.2.1.71
   H2O + NAD + N-Succinyl-L-glutamate 5-semialdehyde -> NADH + 2 H+ + N-Succinyl-L-glutamate  (cytosol)
   Genes: A11Q_RS11865

Subsystem: Arginine and proline metabolism